Lactobacillus rhamnosus 51B (Tjmoutinho/Lactobacillus): Pantothenate and CoA biosynthesis
Organism: Lacticaseibacillus rhamnosus
10 reactions and 6 genes.
The model file names no subsystems; reactions are grouped by the subsystem or pathway that their identifiers have in BiGG, VMH, KEGG or MetaCyc, so a group may be only a fragment of its pathway.

1. CoA:apo-[acyl-carrier-protein] pantetheinephosphotransferase, EC 2.7.8.-, 2.7.8.7
   CoA + apo-ACP ⇌ Adenosine 3-5-bisphosphate + ACP  (cytosol)
   Genes: 1408180_._3_._peg_._2285

2. ATP:pantothenate 4'-phosphotransferase, EC 2.7.1.33
   ATP + PAN ⇌ ADP + H+ + 4-phosphopantothenate  (cytosol)
   Genes: 1408180_._3_._peg_._2707 or 1408180_._3_._peg_._2707

3. (R)-4'-Phosphopantothenate:L-cysteine ligase, EC 6.3.2.5
   CTP + L-Cysteine + 4-phosphopantothenate → PPi + CMP + 2 H+ + (R)-4'-Phosphopantothenoyl-L-cysteine  (cytosol)
   Genes: 1408180_._3_._peg_._2475

4. ATP:pantothenate 4'-phosphotransferase, EC 2.7.1.33
   ATP + N-Pantothenoylcysteine ⇌ ADP + H+ + (R)-4'-Phosphopantothenoyl-L-cysteine  (cytosol)
   Genes: 1408180_._3_._peg_._2707

5. N-[(R)-4'-Phosphopantothenoyl]-L-cysteine carboxy-lyase, EC 4.1.1.36
   H+ + (R)-4'-Phosphopantothenoyl-L-cysteine → CO2 + Phosphopantetheine  (cytosol)
   Genes: 1408180_._3_._peg_._2475 and 1408180_._3_._peg_._2475

6. ATP:pantetheine-4'-phosphate adenylyltransferase, EC 2.7.7.3
   ATP + Phosphopantetheine ⇌ PPi + Dephospho-CoA  (cytosol)
   Genes: 1408180_._3_._peg_._457

7. ATP:dephospho-CoA 3'-phosphotransferase, EC 2.7.1.24
   ATP + Dephospho-CoA → ADP + CoA + H+  (cytosol)
   Genes: 1408180_._3_._peg_._2558

8. ATP:pantothenate 4'-phosphotransferase, EC 2.7.1.33, 2.7.1.34
   ATP + Pantetheine ⇌ ADP + H+ + Phosphopantetheine  (cytosol)
   Genes: 1408180_._3_._peg_._2707

9. (R)-4'-Phosphopantothenate:L-cysteine ligase, EC 6.3.2.5, 6.3.2.51
   ATP + L-Cysteine + 4-phosphopantothenate → PPi + AMP + 2 H+ + (R)-4'-Phosphopantothenoyl-L-cysteine  (cytosol)
   Genes: 1408180_._3_._peg_._2475

10. 5,10-Methylenetetrahydrofolate:3-methyl-2-oxobutanoate hydroxymethyltransferase, EC 2.1.2.11
   H2O + 3-Methyl-2-oxobutanoate + 5-10-Methylenetetrahydrofolate ⇌ Tetrahydrofolate + 2-Dehydropantoate  (cytosol)
   Genes: 1408180_._3_._peg_._2607

Genes: 1408180_._3_._peg_._2475, 1408180_._3_._peg_._2558, 1408180_._3_._peg_._457, 1408180_._3_._peg_._2285, 1408180_._3_._peg_._2707, 1408180_._3_._peg_._2607